Citric acid cycle in Escherichia coli 96 0107
Subsystem of AGORA2 Escherichia coli 96 0107, a genome-scale metabolic model of Escherichia coli 96 0107, version 2.01. It holds 24 reactions and 35 genes.

1. aconitase (half-reaction A, Citrate hydro-lyase) (ACONTa), EC 4.2.1.3
   Citrate <-> cis-Aconitate + Water  (cytosol)
   Genes: BD89_RS22740 or (BD89_RS15375 and BD89_RS15375)

2. aconitase (half-reaction B, Isocitrate hydro-lyase) (ACONTb), EC 4.2.1.3
   cis-Aconitate + Water <-> Isocitrate  (cytosol)
   Genes: BD89_RS22740 or (BD89_RS15375 and BD89_RS15375)

3. isocitrate dehydrogenase NAD irreversible (ICDHxi)
   Isocitrate + Nicotinamide adenine dinucleotide -> 2-Oxoglutarate + Carbon dioxide + Nicotinamide adenine dinucleotide - reduced  (cytosol)

4. 2-oxoglutarate dehydrogenase (r0163c), EC 1.2.4.2
   2-Oxoglutarate + proton + Thiamine diphosphate -> 3-Carboxy-1-hydroxypropyl-ThPP + Carbon dioxide  (cytosol)
   Genes: 1005415.3.335_13.peg or 1005415.3.965_11.peg or 1005415.3.966_12.peg

5. 3-Carboxy-1-hydroxypropyl-ThPP:lipoamide (3CARLPDH), EC 1.2.4.2
   3-Carboxy-1-hydroxypropyl-ThPP + lipoamide <-> S-Succinyldihydrolipoamide + Thiamine diphosphate  (cytosol)
   Genes: 1005415.3.335_13.peg or 1005415.3.965_11.peg or 1005415.3.966_12.peg

6. Isocitrate Dehydrogenase (NADP) (ICDHy), EC 1.1.1.42
   Isocitrate + Nicotinamide adenine dinucleotide phosphate -> 2-Oxoglutarate + Carbon dioxide + Nicotinamide adenine dinucleotide phosphate - reduced  (cytosol)
   Genes: 1005415.3.1653_7.peg

7. Isocitrate lyase (ICL), EC 4.1.3.1
   Isocitrate -> glyoxylate + Succinate  (cytosol)
   Genes: 1005415.3.4942_41.peg

8. succinate dehydrogenase (SUCD1i)
   Flavin adenine dinucleotide oxidized + Succinate -> Flavin adenine dinucleotide reduced + Fumarate  (cytosol)

9. fumarate reductase (FRD2), EC 1.3.99.1
   Fumarate + Menaquinol 8 -> Menaquinone 8 + Succinate  (cytosol)
   Genes: 1005415.3.5104_24.peg

10. succinate dehydrogenase (irreversible) (menaquinone8) (SUCDimq)
   Menaquinone 8 + Succinate -> Fumarate + Menaquinol 8  (cytosol)
   Genes: 1005415.3.960_29.peg or 1005415.3.961_33.peg

11. fumarate reductase (FRD3), EC 1.3.99.1
   2-Demethylmenaquinol 8 + Fumarate -> 2-Demethylmenaquinone 8 + Succinate  (cytosol)
   Genes: 1005415.3.5104_24.peg

12. succinate dehydrogenase (irreversible) (SUCDi), EC 1.3.5.2
   Ubiquinone-8 + Succinate -> Fumarate + Ubiquinol-8  (cytosol)
   Genes: 1005415.3.960_29.peg or 1005415.3.961_33.peg

13. fumarate reductase (FRD7), EC 1.3.99.1
   Fumarate + Ubiquinol-8 -> Ubiquinone-8 + Succinate  (cytosol)

14. succinyl-CoA synthetase (ADP-forming) (SUCOAS), EC 6.2.1.5
   ATP + Coenzyme A + Succinate <-> ADP + hydrogenphosphate + Succinyl-CoA  (cytosol)
   Genes: 1005415.3.967_21.peg or 1005415.3.968_20.peg

15. succinyl-CoA:enzyme N6-(dihydrolipoyl)lysine S-succinyltransferase, irreversible (r0556ci)
   dihydrolipoamide + Succinyl-CoA -> S-Succinyldihydrolipoamide + Coenzyme A  (cytosol)
   Genes: 1005415.3.335_13.peg or 1005415.3.965_11.peg or 1005415.3.966_12.peg

16. Fumarase (FUM), EC 4.2.1.2
   Fumarate + Water <-> L-malate  (cytosol)
   Genes: 1005415.3.2231_36.peg or 1005415.3.2232_34.peg or 1005415.3.5071_35.peg or 1005415.3.5089_36.peg or 1005415.3.972_37.peg

17. (S)-Malate:FAD oxidoreductase, irreversible (MALFADOi)
   Flavin adenine dinucleotide oxidized + L-malate -> Flavin adenine dinucleotide reduced + Oxaloacetate  (cytosol)
   Genes: BD89_RS10215 or WP_000758066.1

18. Malate Dehydrogenase (MDH), EC 1.1.1.299, 1.1.1.37
   L-malate + Nicotinamide adenine dinucleotide <-> proton + Nicotinamide adenine dinucleotide - reduced + Oxaloacetate  (cytosol)
   Genes: 1005415.3.4075_38.peg

19. ITP oxaloacetate carboxy lyase adding ITP phosphoenolpyruvate forming, irreversible (OAACLi)
   ITP(3-) + Oxaloacetate -> Carbon dioxide + IDP(3-) + Phosphoenolpyruvate  (cytosol)
   Genes: BD89_RS03375

20. Oxaloacetate synthase, reversible (OAASr), EC 2.3.3.1, 2.3.3.3, 4.1.3.7
   Citrate + Coenzyme A + proton <-> Acetyl-CoA + Water + Oxaloacetate  (cytosol)
   Genes: 1005415.3.957.peg

21. phosphoenolpyruvate carboxykinase (PPCK), EC 4.1.1.49
   ATP + Oxaloacetate -> ADP + Carbon dioxide + Phosphoenolpyruvate  (cytosol)
   Genes: BD89_RS04720

22. malic enzyme (NAD) (ME1), EC 1.1.1.38
   L-malate + Nicotinamide adenine dinucleotide -> Carbon dioxide + Nicotinamide adenine dinucleotide - reduced + Pyruvate  (cytosol)
   Genes: WP_000433453.1 or BD89_RS14490

23. Citrate Lyase (CITL), EC 4.1.3.6
   Citrate -> Acetate + Oxaloacetate  (cytosol)
   Genes: BD89_RS20350 or BD89_RS20355 or BD89_RS20345

24. succinate dehyrdogenase (SUCD4), EC 1.3.99.1
   Flavin adenine dinucleotide reduced + Ubiquinone-8 <-> Flavin adenine dinucleotide oxidized + Ubiquinol-8  (cytosol)
   Genes: ((BD89_RS00635 or BD89_RS19880 or WP_000775540.1) and (BD89_RS00640 or BD89_RS19875)) or BD89_RS0124800 or BD89_RS19885